Lactobacillus rhamnosus ATCC 8530 (Tjmoutinho/Lactobacillus): genome-scale metabolic model of Lacticaseibacillus rhamnosus ATCC 8530
File 1088720.3.xml in the GitHub repository Tjmoutinho/Lactobacillus.

The model has 1122 reactions, 1167 metabolites and 615 genes. Metabolites by compartment: cytosol 1062, extracellular 105.
The model file names no subsystems; reactions are grouped by the subsystem or pathway that their identifiers have in BiGG, VMH, KEGG or MetaCyc, so a group may be only a fragment of its pathway.

Subsystems (reactions, genes):
- Reactions with no subsystem: 298, 218
- Transport: 112, 110
- Exchange and demand reactions: 106, 0
- Purine metabolism: 52, 39
- Pyrimidine metabolism: 45, 38
- Glycolysis / Gluconeogenesis: 23, 33
- Glycine, serine and threonine metabolism: 22, 25
- Pentose phosphate pathway: 18, 24
- Pentose and glucuronate interconversions: 17, 17
- Galactose metabolism: 16, 25
- Histidine metabolism: 15, 16
- Amino sugar and nucleotide sugar metabolism: 15, 17
- Porphyrin and chlorophyll metabolism: 14, 3
- Alanine, aspartate and glutamate metabolism: 13, 14
- Starch and sucrose metabolism: 12, 17
- Arginine and proline metabolism: 12, 8
- Fatty acid biosynthesis: 12, 5
- One carbon pool by folate: 11, 7
- Cysteine and methionine metabolism: 10, 14
- Pantothenate and CoA biosynthesis: 10, 6
- Glycerophospholipid metabolism: 10, 9
- Pyruvate metabolism: 10, 19
- Nicotinate and nicotinamide metabolism: 10, 9
- Terpenoid backbone biosynthesis: 9, 10
- Fructose and mannose metabolism: 9, 17
- Lysine biosynthesis: 8, 6
- Propanoate metabolism: 8, 12
- Glyoxylate and dicarboxylate metabolism: 8, 10
- Peptidoglycan biosynthesis: 7, 5
- Thiamine metabolism: 7, 9
- Naphthalene degradation: 7, 3
- Ubiquinone and other terpenoid-quinone biosynthesis: 7, 6
- Primary bile acid biosynthesis: 6, 2
- Vitamin B6 metabolism: 6, 4
- Phenylalanine, tyrosine and tryptophan biosynthesis: 6, 7
- Fatty acid elongation: 6, 1
- Inositol phosphate metabolism: 6, 6
- Anthocyanin biosynthesis: 6, 1
- Glutathione metabolism: 5, 6
- Streptomycin biosynthesis: 5, 5
- Sphingolipid metabolism: 4, 3
- Atrazine degradation: 4, 2
- Retinol metabolism: 4, 3
- Valine, leucine and isoleucine degradation: 4, 2
- Folate biosynthesis: 4, 2
- Tryptophan metabolism: 4, 3
- Methane metabolism: 3, 8
- Phenylalanine metabolism: 3, 6
- Citrate cycle (TCA cycle): 3, 2
- Glycerolipid metabolism: 3, 5
- Taurine and hypotaurine metabolism: 3, 4
- Geraniol degradation: 3, 1
- Lysine degradation: 3, 2
- Riboflavin metabolism: 3, 2
- Carbon fixation in photosynthetic organisms: 3, 6
- Chloroalkane and chloroalkene degradation: 3, 3
- Drug metabolism - cytochrome P450: 3, 2
- Butanoate metabolism: 3, 3
- D-Glutamine and D-glutamate metabolism: 3, 3
- Limonene and pinene degradation: 2, 1
- glycerol-3-phosphate to cytochrome bo oxidase electron transfer: 2, 1
- beta-Alanine metabolism: 2, 3
- Fatty Acid Degradation: 2, 3
- Steroid biosynthesis: 2, 1
- Arachidonic acid metabolism: 2, 1
- Ether lipid metabolism: 2, 1
- Ascorbate and aldarate metabolism: 2, 3
- Polycyclic aromatic hydrocarbon degradation: 2, 1
- D-Alanine metabolism: 2, 2
- Carotenoid biosynthesis: 2, 2
- Glycosphingolipid biosynthesis - ganglio series: 2, 2
- Benzoate degradation: 2, 2
- long-chain fatty acid activation: 2, 1
- Drug metabolism - other enzymes: 2, 2
- Tyrosine metabolism: 2, 4
- superpathway of chorismate metabolism: 2, 0
- glycine betaine biosynthesis IV (from glycine): 2, 0
- S-adenosyl-L-methionine cycle I: 1, 1
- superpathway of purines degradation in plants: 1, 1
- superpathway of (Kdo)2-lipid A biosynthesis: 1, 1
- (aminomethyl)phosphonate degradation: 1, 1
- Phosphonate and phosphinate metabolism: 1, 1
- 2-deoxy-D-glucose 6-phosphate degradation: 1, 1
- pyruvate fermentation to opines: 1, 1
- fructan biosynthesis: 1, 2
- glycerol degradation I: 1, 5
- citrate lyase activation: 1, 1
- Clavulanic acid biosynthesis: 1, 1
- Aminobenzoate degradation: 1, 1
- Synthesis and degradation of ketone bodies: 1, 1
- Lipoic acid metabolism: 1, 1
- succinoglycan biosynthesis: 1, 2
- Selenocompound metabolism: 1, 2
- Flavone and flavonol biosynthesis: 1, 1
- rubber biosynthesis: 1, 1
- Nitrogen metabolism: 1, 1
- sophoraflavanone G biosynthesis: 1, 1
- glycerol degradation V: 1, 3
- heterolactic fermentation: 1, 2
- ATP biosynthesis: 1, 5
- Lipopolysaccharide biosynthesis: 1, 1
- superpathway of methylglyoxal degradation: 1, 2
- aerobic respiration I (cytochrome c): 1, 1
- dibenzothiophene desulfurization: 1, 3
- lactose degradation II: 1, 1
- Cyanoamino acid metabolism: 1, 1
- ophiobolin F biosynthesis: 1, 3
- Metabolism of xenobiotics by cytochrome P450: 1, 2
- vicianin bioactivation: 1, 3
- L-lysine biosynthesis V: 1, 1
- superpathway of cytosolic glycolysis (plants), pyruvate dehydrogenase and TCA cycle: 1, 1
- Styrene degradation: 1, 1
- C5-Branched dibasic acid metabolism: 1, 1
- sedoheptulose bisphosphate bypass: 1, 2
- pentose phosphate pathway (oxidative branch) I: 1, 1
- 2'-deoxymugineic acid phytosiderophore biosynthesis: 1, 1
- superpathway of pentose and pentitol degradation: 1, 1
- poly(ribitol phosphate) wall teichoic acid biosynthesis I (B. subtilis): 1, 0
- enterobacterial common antigen biosynthesis: 1, 0
- L-leucine degradation I: 1, 0
- L-isoleucine degradation I: 1, 0

Biomass reaction GramPositiveBiomass auto biomass: 41.2914 ATP + 0.00793966 NAD + 0.00793966 NADP + 0.00793966 CoA + 0.00793966 FAD + 0.00793966 Pyridoxal phosphate + 0.00793966 S-Adenosyl-L-methionine + 0.261005 L-Glutamate + 0.00793966 Heme + 0.00793966 Mn2+ + 0.409331 Glycine + 0.00793966 Zn2+ + 0.267561 L-Alanine + 0.0424026 GTP + 0.323695 L-Lysine + 0.148326 L-Aspartate + 0.00793966 GSH + 0.00793966 Sulfate + 0.193398 L-Arginine + 0.0261242 CTP + 0.261005 L-Glutamine + 0.216753 L-Serine + 0.00793966 TPP + 0.00793966 Cu2+ + 0.113498 L-Methionine + 0.0282247 UTP + 0.00793966 Ca2+ + 0.0544956 L-Tryptophan + 0.176189 L-Phenylalanine + 41.257 H+ + 0.11104 L-Tyrosine + 0.056954 L-Cysteine + 0.00793966 Tetrahydrofolate + 0.00793966 Cl- + 0.34746 L-Leucine + 0.0143079 dATP + 0.00793966 Putrescine + 0.0819482 L-Histidine + 0.161028 L-Proline + 0.148326 L-Asparagine + 0.00793966 Co2+ + 0.307716 L-Valine + 0.186842 L-Threonine + 0.00793966 Calomide + 0.00793966 10-Formyltetrahydrofolate + 0.00793966 K+ + 0.00793966 Riboflavin + 0.0125664 dGTP + 0.00793966 Mg + 0.00793966 Spermidine + 0.270429 L-Isoleucine + 0.00793966 5-Methyltetrahydrofolate + 0.0125664 dCTP + 0.0143079 TTP + 0.00793966 Siroheme + 0.00180606 Bactoprenyl diphosphate + 0.00793966 Fe2+ + 0.00793966 fe3 + 0.00180606 tcam + 0.00793966 ACP + 0.00793966 2-Demethylmenaquinone 8 + 0.00793966 Menaquinone 8 + 0.00858713 phosphatidylethanolamine dioctadecanoyl + 0.00858713 Phosphatidylglycerol dioctadecanoyl + 0.00793966 Ubiquinone-8 + 0.00180606 Peptidoglycan polymer (n subunits) + 0.00180606 glycerol teichoic acid (n=45), linked, unsubstituted + 0.00180606 glycerol teichoic acid (n=45), linked, D-ala substituted + 0.00180606 glycerol teichoic acid (n=45), linked, glucose substituted + 0.00858713 Diisoheptadecanoylphosphatidylethanolamine + 0.00858713 Dianteisoheptadecanoylphosphatidylethanolamine + 0.00858713 Diisoheptadecanoylphosphatidylglycerol + 0.00858713 Dianteisoheptadecanoylphosphatidylglycerol + 0.00180606 Stearoyllipoteichoic acid (n=24), linked, unsubstituted + 0.00180606 Isoheptadecanoyllipoteichoic acid (n=24), linked, unsubstituted + 0.00180606 Anteisoheptadecanoyllipoteichoic acid (n=24), linked, unsubstituted + 0.00180606 Stearoyllipoteichoic acid (n=24), linked, glucose substituted + 0.00180606 Isoheptadecanoyllipoteichoic acid (n=24), linked, glucose substituted + 0.00180606 Anteisoheptadecanoyllipoteichoic acid (n=24), linked, glucose substituted + 0.00180606 Stearoyllipoteichoic acid (n=24), linked, N-acetyl-D-glucosamine + 0.00180606 Isoheptadecanoyllipoteichoic acid (n=24), linked, N-acetyl-D-glucosamine + 0.00180606 Anteisoheptadecanoyllipoteichoic acid (n=24), linked, N-acetyl-D-glucosamine + 0.00180606 Stearoyllipoteichoic acid (n=24), linked, D-alanine substituted + 0.00180606 Isoheptadecanoyllipoteichoic acid (n=24), linked, D-alanine substituted + 0.00180606 Anteisoheptadecanoyllipoteichoic acid (n=24), linked, D-alanine substituted + 0.00858713 Stearoylcardiolipin (B. subtilis) + 0.00858713 Isoheptadecanoylcardiolipin (B. subtilis) + 0.00858713 Anteisoheptadecanoylcardiolipin (B. subtilis) + Protein biosynthesis + DNA replication + RNA transcription => 45.354 H2O + 41.257 ADP + 41.2491 Phosphate + 0.184895 PPi + 0.00793966 Dimethylbenzimidazole + 0.00793966 Cobinamide + Biomass + 0.00793966 apo-ACP + 0.00722423 Peptidoglycan polymer (n-1 subunits)